Pathway: Metabolic pathways - Klebsiella pneumoniae subsp. pneumoniae KPNIH10 (part 3 of 11)
KEGG pathway kpc01100
Organism: Klebsiella pneumoniae subsp. pneumoniae KPNIH10 (Prokaryotes > Bacteria > Enterobacteria > Klebsiella)
Projected from a reference pathway through KEGG orthologs, so not all of it need apply to this organism.

Cobalamin biosynthesis, cobyrinate a,c-diamide => cobalamin (module M00122, complete in this genome)
8. Adenosine-GDP-cobinamide + alpha-Ribazole <=> Cobamide coenzyme. Cobamide coenzyme + GMP <=> Adenosine-GDP-cobinamide + alpha-Ribazole (R05223, EC 2.7.8.26). Catalysed by adenosylcobinamide-GDP ribazoletransferase: cobS (KPNIH10_17245).

Pimeloyl-ACP biosynthesis, BioC-BioH pathway, malonyl-ACP => pimeloyl-ACP (module M00572, complete in this genome)
1. Malonyl-[acyl-carrier protein] <=> Malonyl-[acp] methyl ester. S-Adenosyl-L-methionine + Malonyl-[acyl-carrier protein] <=> S-Adenosyl-L-homocysteine + Malonyl-[acp] methyl ester (R09543, EC 2.1.1.197). Catalysed by malonyl-CoA O-methyltransferase: KPNIH10_08165.
2. Malonyl-[acp] methyl ester <=> 3-Ketoglutaryl-[acp] methyl ester. Malonyl-[acp] methyl ester + Malonyl-[acyl-carrier protein] <=> 3-Ketoglutaryl-[acp] methyl ester + CO2 + Acyl-carrier protein (R10115, EC 2.3.1.179, 2.3.1.41). Catalysed by 3-oxoacyl-[acyl-carrier-protein] synthase I: KPNIH10_18450; 3-oxoacyl-[acyl-carrier-protein] synthase II: KPNIH10_09850, KPNIH10_13545.
3. 3-Ketoglutaryl-[acp] methyl ester <=> 3-Hydroxyglutaryl-[acp] methyl ester. 3-Ketoglutaryl-[acp] methyl ester + NADPH + H+ <=> 3-Hydroxyglutaryl-[acp] methyl ester + NADP+ (R10116, EC 1.1.1.100). Catalysed by 3-oxoacyl-[acyl-carrier protein] reductase: KPNIH10_04975, KPNIH10_07260, fabG, KPNIH10_13105.
4. 3-Hydroxyglutaryl-[acp] methyl ester <=> Enoylglutaryl-[acp] methyl ester. 3-Hydroxyglutaryl-[acp] methyl ester <=> Enoylglutaryl-[acp] methyl ester + H2O (R10117, EC 4.2.1.59). Catalysed by 3-hydroxyacyl-[acyl-carrier-protein] dehydratase: KPNIH10_04615.
5. Enoylglutaryl-[acp] methyl ester <=> Glutaryl-[acp] methyl ester. Enoylglutaryl-[acp] methyl ester + NADPH + H+ <=> Glutaryl-[acp] methyl ester + NADP+ (R10118, EC 1.3.1.10). Catalysed by enoyl-[acyl-carrier protein] reductase I: KPNIH10_10850.
6. Glutaryl-[acp] methyl ester <=> 3-Ketopimeloyl-[acp] methyl ester. Glutaryl-[acp] methyl ester + Malonyl-[acyl-carrier protein] <=> 3-Ketopimeloyl-[acp] methyl ester + CO2 + Acyl-carrier protein (R10119, EC 2.3.1.179, 2.3.1.41). Catalysed by 3-oxoacyl-[acyl-carrier-protein] synthase I: KPNIH10_18450; 3-oxoacyl-[acyl-carrier-protein] synthase II: KPNIH10_09850, KPNIH10_13545.
7. 3-Ketopimeloyl-[acp] methyl ester <=> 3-Hydroxypimeloyl-[acp] methyl ester. 3-Ketopimeloyl-[acp] methyl ester + NADPH + H+ <=> 3-Hydroxypimeloyl-[acp] methyl ester + NADP+ (R10120, EC 1.1.1.100). Catalysed by 3-oxoacyl-[acyl-carrier protein] reductase: KPNIH10_04975, KPNIH10_07260, fabG, KPNIH10_13105.
8. 3-Hydroxypimeloyl-[acp] methyl ester <=> Enoylpimeloyl-[acp] methyl ester. 3-Hydroxypimeloyl-[acp] methyl ester <=> Enoylpimeloyl-[acp] methyl ester + H2O (R10121, EC 4.2.1.59). Catalysed by 3-hydroxyacyl-[acyl-carrier-protein] dehydratase: KPNIH10_04615.
9. Enoylpimeloyl-[acp] methyl ester <=> Pimeloyl-[acyl-carrier protein] methyl ester. Enoylpimeloyl-[acp] methyl ester + NADPH + H+ <=> Pimeloyl-[acyl-carrier protein] methyl ester + NADP+ (R10122, EC 1.3.1.10). Catalysed by enoyl-[acyl-carrier protein] reductase I: KPNIH10_10850.
10. Pimeloyl-[acyl-carrier protein] methyl ester <=> Pimeloyl-[acyl-carrier protein]. Pimeloyl-[acyl-carrier protein] methyl ester + H2O <=> Pimeloyl-[acyl-carrier protein] + Methanol (R09725, EC 3.1.1.85). Catalysed by pimeloyl-[acyl-carrier protein] methyl ester esterase: KPNIH10_24565.

Riboflavin biosynthesis, plants and bacteria, GTP => riboflavin/FMN/FAD (module M00125, complete in this genome)
1. GTP <=> 2,5-Diamino-6-(5-phospho-D-ribosylamino)pyrimidin-4(3H)-one. GTP + 4 H2O <=> Formate + 2,5-Diamino-6-(5-phospho-D-ribosylamino)pyrimidin-4(3H)-one + 2 Orthophosphate (R00425, EC 3.5.4.25). Catalysed by GTP cyclohydrolase II: ribA (KPNIH10_10795).
2. 2,5-Diamino-6-(5-phospho-D-ribosylamino)pyrimidin-4(3H)-one <=> 5-Amino-6-(5'-phosphoribosylamino)uracil. 2,5-Diamino-6-(5-phospho-D-ribosylamino)pyrimidin-4(3H)-one + H2O <=> 5-Amino-6-(5'-phosphoribosylamino)uracil + Ammonia (R03459, EC 3.5.4.26). Catalysed by diaminohydroxyphosphoribosylaminopyrimidine deaminase / 5-amino-6-(5-phosphoribosylamino)uracil reductase: ribD (KPNIH10_05545).
3. 5-Amino-6-(5'-phosphoribosylamino)uracil <=> 5-Amino-6-(5'-phospho-D-ribitylamino)uracil. 5-Amino-6-(5'-phospho-D-ribitylamino)uracil + NADP+ <=> 5-Amino-6-(5'-phosphoribosylamino)uracil + NADPH + H+ (R03458, EC 1.1.1.193). Catalysed by diaminohydroxyphosphoribosylaminopyrimidine deaminase / 5-amino-6-(5-phosphoribosylamino)uracil reductase: ribD.
4. 5-Amino-6-(5'-phospho-D-ribitylamino)uracil <=> 5-Amino-6-(1-D-ribitylamino)uracil. 5-Amino-6-(5'-phospho-D-ribitylamino)uracil + H2O <=> 5-Amino-6-(1-D-ribitylamino)uracil + Orthophosphate (R07280, EC 3.1.3.104). Catalysed by FMN hydrolase / 5-amino-6-(5-phospho-D-ribitylamino)uracil phosphatase: KPNIH10_08575; FMN hydrolase / 5-amino-6-(5-phospho-D-ribitylamino)uracil phosphatase: KPNIH10_00840.
5. New starting compound: D-Ribulose 5-phosphate <=> L-3,4-Dihydroxybutan-2-one 4-phosphate. D-Ribulose 5-phosphate <=> L-3,4-Dihydroxybutan-2-one 4-phosphate + Formate (R07281, EC 4.1.99.12). Catalysed by 3,4-dihydroxy 2-butanone 4-phosphate synthase: ribB (KPNIH10_22820).
6. 5-Amino-6-(1-D-ribitylamino)uracil + L-3,4-Dihydroxybutan-2-one 4-phosphate <=> 6,7-Dimethyl-8-(D-ribityl)lumazine. 5-Amino-6-(1-D-ribitylamino)uracil + L-3,4-Dihydroxybutan-2-one 4-phosphate <=> 6,7-Dimethyl-8-(D-ribityl)lumazine + 2 H2O + Orthophosphate (R04457, EC 2.5.1.78). Catalysed by 6,7-dimethyl-8-ribityllumazine synthase: ribH (KPNIH10_05550).
7. 6,7-Dimethyl-8-(D-ribityl)lumazine <=> Riboflavin. 2 6,7-Dimethyl-8-(D-ribityl)lumazine <=> Riboflavin + 5-Amino-6-(1-D-ribitylamino)uracil (R00066, EC 2.5.1.9). Catalysed by riboflavin synthase: KPNIH10_14720.
8. Riboflavin <=> FMN. ATP + Riboflavin <=> ADP + FMN (R00549, EC 2.7.1.26). Catalysed by riboflavin kinase / FMN adenylyltransferase: KPNIH10_03710.
9. FMN <=> FAD. ATP + FMN <=> Diphosphate + FAD (R00161, EC 2.7.7.2). Catalysed by riboflavin kinase / FMN adenylyltransferase: KPNIH10_03710.

Menaquinone biosynthesis, chorismate (+ polyprenyl-PP) => menaquinol (module M00116, complete in this genome)
1. Chorismate <=> Isochorismate (R01717, EC 5.4.4.2). Catalysed by isochorismate synthase: KPNIH10_07215; menaquinone-specific isochorismate synthase: KPNIH10_18205.
2. Isochorismate <=> 2-Succinyl-5-enolpyruvyl-6-hydroxy-3-cyclohexene-1-carboxylate. Isochorismate + 2-Oxoglutarate <=> 2-Succinyl-5-enolpyruvyl-6-hydroxy-3-cyclohexene-1-carboxylate + CO2 (R08165, EC 2.2.1.9). Catalysed by 2-succinyl-5-enolpyruvyl-6-hydroxy-3-cyclohexene-1-carboxylate synthase: KPNIH10_18200.
3. 2-Succinyl-5-enolpyruvyl-6-hydroxy-3-cyclohexene-1-carboxylate <=> (1R,6R)-6-Hydroxy-2-succinylcyclohexa-2,4-diene-1-carboxylate. 2-Succinyl-5-enolpyruvyl-6-hydroxy-3-cyclohexene-1-carboxylate <=> (1R,6R)-6-Hydroxy-2-succinylcyclohexa-2,4-diene-1-carboxylate + Pyruvate (R08166, EC 4.2.99.20). Catalysed by 2-succinyl-6-hydroxy-2,4-cyclohexadiene-1-carboxylate synthase: KPNIH10_18195.
4. (1R,6R)-6-Hydroxy-2-succinylcyclohexa-2,4-diene-1-carboxylate <=> 2-Succinylbenzoate. 2-Succinylbenzoate + H2O <=> (1R,6R)-6-Hydroxy-2-succinylcyclohexa-2,4-diene-1-carboxylate (R04031, EC 4.2.1.113). Catalysed by o-succinylbenzoate synthase: KPNIH10_18185.
5. 2-Succinylbenzoate <=> 2-Succinylbenzoyl-CoA. ATP + 2-Succinylbenzoate + CoA <=> AMP + Diphosphate + 2-Succinylbenzoyl-CoA (R04030, EC 6.2.1.26). Catalysed by o-succinylbenzoate---CoA ligase: KPNIH10_18180.
6. 2-Succinylbenzoyl-CoA <=> 1,4-Dihydroxy-2-naphthoyl-CoA. 2-Succinylbenzoyl-CoA <=> 1,4-Dihydroxy-2-naphthoyl-CoA + H2O (R07263, EC 4.1.3.36). Catalysed by naphthoate synthase: KPNIH10_18190.
7. 1,4-Dihydroxy-2-naphthoyl-CoA <=> 1,4-Dihydroxy-2-naphthoate. 1,4-Dihydroxy-2-naphthoyl-CoA + H2O <=> 1,4-Dihydroxy-2-naphthoate + CoA (R07262, EC 3.1.2.28). Catalysed by 1,4-dihydroxy-2-naphthoyl-CoA hydrolase: KPNIH10_15515.
8. 1,4-Dihydroxy-2-naphthoate + all-trans-Polyprenyl diphosphate <=> Demethylmenaquinol. all-trans-Polyprenyl diphosphate + 1,4-Dihydroxy-2-naphthoate <=> Demethylmenaquinol + Diphosphate + CO2 (R10757, EC 2.5.1.74). Catalysed by 1,4-dihydroxy-2-naphthoate polyprenyltransferase: KPNIH10_00400.
9. Demethylmenaquinol <=> Menaquinol. Demethylmenaquinol + S-Adenosyl-L-methionine <=> Menaquinol + S-Adenosyl-L-homocysteine (R09736, EC 2.1.1.163). Catalysed by demethylmenaquinone methyltransferase / 2-methoxy-6-polyprenyl-1,4-benzoquinol methylase: ubiE (KPNIH10_00930).

Ubiquinone biosynthesis, prokaryotes, chorismate (+ polyprenyl-PP) => ubiquinol (module M00117, complete in this genome)
1. Chorismate <=> 4-Hydroxybenzoate. 4-Hydroxybenzoate + Pyruvate <=> Chorismate (R01302, EC 4.1.3.40). Catalysed by chorismate lyase: ubiC (KPNIH10_01420).
2. 4-Hydroxybenzoate + all-trans-Polyprenyl diphosphate <=> 4-Hydroxy-3-polyprenylbenzoate. all-trans-Polyprenyl diphosphate + 4-Hydroxybenzoate <=> 4-Hydroxy-3-polyprenylbenzoate + Diphosphate (R05000, EC 2.5.1.39). Catalysed by 4-hydroxybenzoate polyprenyltransferase: ubiA (KPNIH10_01425).
3. 4-Hydroxy-3-polyprenylbenzoate <=> 2-Polyprenylphenol. 2-Polyprenylphenol + CO2 <=> 4-Hydroxy-3-polyprenylbenzoate (R04985, EC 4.1.1.98). Catalysed by 4-hydroxy-3-polyprenylbenzoate decarboxylase: KPNIH10_00970; flavin prenyltransferase: KPNIH10_18390, KPNIH10_20785.
4. 2-Polyprenylphenol <=> 2-Polyprenyl-6-hydroxyphenol. 2-Polyprenylphenol + NADPH + H+ + Oxygen <=> 2-Polyprenyl-6-hydroxyphenol + NADP+ + H2O (R08768, EC 1.14.13.240). Catalysed by 2-polyprenylphenol 6-hydroxylase: KPNIH10_21955.
5. 2-Polyprenyl-6-hydroxyphenol <=> 2-Polyprenyl-6-methoxyphenol. 2-Polyprenyl-6-hydroxyphenol + S-Adenosyl-L-methionine <=> 2-Polyprenyl-6-methoxyphenol + S-Adenosyl-L-homocysteine (R08769, EC 2.1.1.222). Catalysed by 2-polyprenyl-6-hydroxyphenyl methylase / 3-demethylubiquinone-9 3-methyltransferase: KPNIH10_18095.
6. 2-Polyprenyl-6-methoxyphenol <=> 2-Methoxy-6-all-trans-polyprenyl-1,4-benzoquinol. 2-Polyprenyl-6-methoxyphenol + Oxygen <=> 2-Methoxy-6-all-trans-polyprenyl-1,4-benzoquinol + H2O (R12658, EC 1.14.13.-). Catalysed by 2-octaprenyl-6-methoxyphenol hydroxylase: KPNIH10_21960.
7. 2-Methoxy-6-all-trans-polyprenyl-1,4-benzoquinol <=> 5-Methoxy-2-methyl-3-(all-trans-polyprenyl)benzene-1,4-diol. S-Adenosyl-L-methionine + 2-Methoxy-6-all-trans-polyprenyl-1,4-benzoquinol <=> S-Adenosyl-L-homocysteine + 5-Methoxy-2-methyl-3-(all-trans-polyprenyl)benzene-1,4-diol (R09737, EC 2.1.1.201). Catalysed by demethylmenaquinone methyltransferase / 2-methoxy-6-polyprenyl-1,4-benzoquinol methylase: ubiE.
8. 5-Methoxy-2-methyl-3-(all-trans-polyprenyl)benzene-1,4-diol <=> 3-Demethylubiquinol. 5-Methoxy-2-methyl-3-(all-trans-polyprenyl)benzene-1,4-diol + Reduced acceptor + Oxygen <=> 3-Demethylubiquinol + Acceptor + H2O (R12067, EC 1.14.99.60). Catalysed by 3-demethoxyubiquinol 3-hydroxylase: ubiF (KPNIH10_07610).
9. 3-Demethylubiquinol <=> Ubiquinol. S-Adenosyl-L-methionine + 3-Demethylubiquinol <=> S-Adenosyl-L-homocysteine + Ubiquinol (R12657, EC 2.1.1.64). Catalysed by 2-polyprenyl-6-hydroxyphenyl methylase / 3-demethylubiquinone-9 3-methyltransferase: KPNIH10_18095.

C5 isoprenoid biosynthesis, non-mevalonate pathway (module M00096, complete in this genome)
1. D-Glyceraldehyde 3-phosphate + Pyruvate <=> 1-Deoxy-D-xylulose 5-phosphate. Pyruvate + D-Glyceraldehyde 3-phosphate <=> 1-Deoxy-D-xylulose 5-phosphate + CO2 (R05636, EC 2.2.1.7). Catalysed by 1-deoxy-D-xylulose-5-phosphate synthase: KPNIH10_05575.
2. 1-Deoxy-D-xylulose 5-phosphate <=> 2-C-Methyl-D-erythritol 4-phosphate. 2-C-Methyl-D-erythritol 4-phosphate + NADP+ <=> 1-Deoxy-D-xylulose 5-phosphate + NADPH + H+ (R05688, EC 1.1.1.267). Catalysed by 1-deoxy-D-xylulose-5-phosphate reductoisomerase: KPNIH10_04580.
3. 2-C-Methyl-D-erythritol 4-phosphate <=> 4-(Cytidine 5'-diphospho)-2-C-methyl-D-erythritol. 2-C-Methyl-D-erythritol 4-phosphate + CTP <=> 4-(Cytidine 5'-diphospho)-2-C-methyl-D-erythritol + Diphosphate (R05633, EC 2.7.7.60). Catalysed by 2-C-methyl-D-erythritol 4-phosphate cytidylyltransferase: KPNIH10_20840.
4. 4-(Cytidine 5'-diphospho)-2-C-methyl-D-erythritol <=> 2-Phospho-4-(cytidine 5'-diphospho)-2-C-methyl-D-erythritol. 4-(Cytidine 5'-diphospho)-2-C-methyl-D-erythritol + ATP <=> 2-Phospho-4-(cytidine 5'-diphospho)-2-C-methyl-D-erythritol + ADP (R05634, EC 2.7.1.148). Catalysed by 4-diphosphocytidyl-2-C-methyl-D-erythritol kinase: KPNIH10_15920.
5. 2-Phospho-4-(cytidine 5'-diphospho)-2-C-methyl-D-erythritol <=> 2-C-Methyl-D-erythritol 2,4-cyclodiphosphate. 2-Phospho-4-(cytidine 5'-diphospho)-2-C-methyl-D-erythritol <=> 2-C-Methyl-D-erythritol 2,4-cyclodiphosphate + CMP (R05637, EC 4.6.1.12). Catalysed by 2-C-methyl-D-erythritol 2,4-cyclodiphosphate synthase: ispF (KPNIH10_20835).
6. 2-C-Methyl-D-erythritol 2,4-cyclodiphosphate <=> 1-Hydroxy-2-methyl-2-butenyl 4-diphosphate. 2-C-Methyl-D-erythritol 2,4-cyclodiphosphate + 2 Reduced ferredoxin <=> 1-Hydroxy-2-methyl-2-butenyl 4-diphosphate + H2O + 2 Oxidized ferredoxin (R08689, EC 1.17.7.1). Catalysed by (E)-4-hydroxy-3-methylbut-2-enyl-diphosphate synthase: KPNIH10_19390. Alternatively: 1-Hydroxy-2-methyl-2-butenyl 4-diphosphate + H2O + Oxidized flavodoxin <=> 2-C-Methyl-D-erythritol 2,4-cyclodiphosphate + Reduced flavodoxin (R10859, EC 1.17.7.3). Catalysed by (E)-4-hydroxy-3-methylbut-2-enyl-diphosphate synthase: KPNIH10_19390.
7. 1-Hydroxy-2-methyl-2-butenyl 4-diphosphate <=> Isopentenyl diphosphate. 1-Hydroxy-2-methyl-2-butenyl 4-diphosphate + 2 Reduced ferredoxin + 2 H+ <=> Isopentenyl diphosphate + 2 Oxidized ferredoxin + H2O (R05884, EC 1.17.7.4). Catalysed by 4-hydroxy-3-methylbut-2-en-1-yl diphosphate reductase: ispH (KPNIH10_03730).
8. Isopentenyl diphosphate <=> Dimethylallyl diphosphate (R01123, EC 5.3.3.2). Catalysed by isopentenyl-diphosphate Delta-isomerase: KPNIH10_21840.

Phenylacetate degradation, phenylaxetate => acetyl-CoA/succinyl-CoA (module M00878, complete in this genome)
1. Phenylacetic acid <=> Phenylacetyl-CoA. ATP + Phenylacetic acid + CoA <=> AMP + Diphosphate + Phenylacetyl-CoA (R02539, EC 6.2.1.30). Catalysed by phenylacetate-CoA ligase: KPNIH10_11910.
2. Phenylacetyl-CoA <=> 2-(1,2-Epoxy-1,2-dihydrophenyl)acetyl-CoA. Phenylacetyl-CoA + Oxygen + NADPH + H+ <=> 2-(1,2-Epoxy-1,2-dihydrophenyl)acetyl-CoA + H2O + NADP+ (R09838, EC 1.14.13.149). Catalysed by ring-1,2-phenylacetyl-CoA epoxidase subunit PaaA: paaA (KPNIH10_11860); ring-1,2-phenylacetyl-CoA epoxidase subunit PaaB: paaB (KPNIH10_11865); ring-1,2-phenylacetyl-CoA epoxidase subunit PaaC: KPNIH10_11870; ring-1,2-phenylacetyl-CoA epoxidase subunit PaaD: KPNIH10_11875; ring-1,2-phenylacetyl-CoA epoxidase subunit PaaE: KPNIH10_11880.
3. 2-(1,2-Epoxy-1,2-dihydrophenyl)acetyl-CoA <=> 2-Oxepin-2(3H)-ylideneacetyl-CoA (R09837, EC 5.3.3.18). Catalysed by 2-(1,2-epoxy-1,2-dihydrophenyl)acetyl-CoA isomerase: KPNIH10_11890.
4. 2-Oxepin-2(3H)-ylideneacetyl-CoA <=> 3-Oxo-5,6-dehydrosuberyl-CoA semialdehyde. 2-Oxepin-2(3H)-ylideneacetyl-CoA + H2O <=> 3-Oxo-5,6-dehydrosuberyl-CoA semialdehyde (R09836, EC 3.3.2.12). Catalysed by oxepin-CoA hydrolase / 3-oxo-5,6-dehydrosuberyl-CoA semialdehyde dehydrogenase: KPNIH10_11855.
5. 3-Oxo-5,6-dehydrosuberyl-CoA semialdehyde <=> 3-Oxo-5,6-dehydrosuberyl-CoA. 3-Oxo-5,6-dehydrosuberyl-CoA semialdehyde + NADP+ + H2O <=> 3-Oxo-5,6-dehydrosuberyl-CoA + NADPH + H+ (R09820, EC 1.2.1.91). Catalysed by oxepin-CoA hydrolase / 3-oxo-5,6-dehydrosuberyl-CoA semialdehyde dehydrogenase: KPNIH10_11855.
6. 3-Oxo-5,6-dehydrosuberyl-CoA <=> 5-Carboxy-2-pentenoyl-CoA. 3-Oxo-5,6-dehydrosuberyl-CoA + CoA <=> 5-Carboxy-2-pentenoyl-CoA + Acetyl-CoA (R09839, EC 2.3.1.223). Catalysed by 3-oxo-5,6-didehydrosuberyl-CoA/3-oxoadipyl-CoA thiolase: KPNIH10_11905; 2-(1,2-epoxy-1,2-dihydrophenyl)acetyl-CoA isomerase: KPNIH10_11890.
7. 5-Carboxy-2-pentenoyl-CoA <=> (3S)-3-Hydroxyadipyl-CoA. 5-Carboxy-2-pentenoyl-CoA + H2O <=> (3S)-3-Hydroxyadipyl-CoA (R06942, EC 4.2.1.17). Catalysed by enoyl-CoA hydratase: KPNIH10_11885; 3-hydroxyacyl-CoA dehydrogenase / enoyl-CoA hydratase / 3-hydroxybutyryl-CoA epimerase: fadJ; 3-hydroxyacyl-CoA dehydrogenase / enoyl-CoA hydratase / 3-hydroxybutyryl-CoA epimerase / enoyl-CoA isomerase: fadB.
8. (3S)-3-Hydroxyadipyl-CoA <=> 3-Oxoadipyl-CoA. (3S)-3-Hydroxyadipyl-CoA + NAD+ <=> 3-Oxoadipyl-CoA + NADH + H+ (R06941, EC 1.1.1.157, 1.1.1.35). Catalysed by 3-hydroxybutyryl-CoA dehydrogenase: KPNIH10_11895, KPNIH10_14985; 3-hydroxyacyl-CoA dehydrogenase / enoyl-CoA hydratase / 3-hydroxybutyryl-CoA epimerase: fadJ; 3-hydroxyacyl-CoA dehydrogenase / enoyl-CoA hydratase / 3-hydroxybutyryl-CoA epimerase / enoyl-CoA isomerase: fadB.
9. 3-Oxoadipyl-CoA <=> Succinyl-CoA. Succinyl-CoA + Acetyl-CoA <=> CoA + 3-Oxoadipyl-CoA (R00829, EC 2.3.1.16, 2.3.1.174). Catalysed by acetyl-CoA acyltransferase: fadA, fadI; 3-oxo-5,6-didehydrosuberyl-CoA/3-oxoadipyl-CoA thiolase: KPNIH10_11905.

Thiamine biosynthesis, prokaryotes, AIR (+ DXP/tyrosine) => TMP/TPP (module M00127, complete in this genome)
1. Sulfur-carrier protein <=> Adenylyl-[sulfur-carrier protein]. Sulfur-carrier protein + ATP <=> Adenylyl-[sulfur-carrier protein] + Diphosphate (R07459, EC 2.7.7.73). Catalysed by sulfur carrier protein ThiS adenylyltransferase: KPNIH10_01150.
2. Adenylyl-[sulfur-carrier protein] <=> Thiocarboxy-[sulfur-carrier protein]. [Enzyme]-S-sulfanylcysteine + Adenylyl-[sulfur-carrier protein] + Reduced acceptor <=> AMP + Thiocarboxy-[sulfur-carrier protein] + [Enzyme]-cysteine + Acceptor (R07461, EC 2.8.1.4). Catalysed by tRNA uracil 4-sulfurtransferase: KPNIH10_05590.
3. New starting compound: L-Tyrosine <=> Iminoglycine. L-Tyrosine + S-Adenosyl-L-methionine + Reduced acceptor <=> Iminoglycine + 4-Cresol + 5'-Deoxyadenosine + L-Methionine + Acceptor (R10246, EC 4.1.99.19). Catalysed by 2-iminoacetate synthase: thiH (KPNIH10_01135).
4. 1-Deoxy-D-xylulose 5-phosphate + Iminoglycine + Thiocarboxy-[sulfur-carrier protein] <=> 2-[(2R,5Z)-2-Carboxy-4-methylthiazol-5(2H)-ylidene]ethyl phosphate. 1-Deoxy-D-xylulose 5-phosphate + Iminoglycine + Thiocarboxy-[sulfur-carrier protein] <=> 2-[(2R,5Z)-2-Carboxy-4-methylthiazol-5(2H)-ylidene]ethyl phosphate + Sulfur-carrier protein + 2 H2O (R10247, EC 2.8.1.10). Catalysed by thiazole synthase: KPNIH10_01140.
5. 2-[(2R,5Z)-2-Carboxy-4-methylthiazol-5(2H)-ylidene]ethyl phosphate <=> 2-(2-Carboxy-4-methylthiazol-5-yl)ethyl phosphate. Reaction R09977. No gene is listed for this step.
6. New starting compound: Aminoimidazole ribotide <=> 4-Amino-2-methyl-5-(phosphooxymethyl)pyrimidine. Aminoimidazole ribotide + S-Adenosyl-L-methionine <=> 4-Amino-2-methyl-5-(phosphooxymethyl)pyrimidine + 5'-Deoxyadenosine + L-Methionine + Formate + CO (R03472, EC 4.1.99.17). Catalysed by phosphomethylpyrimidine synthase: KPNIH10_01160.
7. 4-Amino-2-methyl-5-(phosphooxymethyl)pyrimidine <=> 4-Amino-5-hydroxymethyl-2-methylpyrimidine diphosphate. ATP + 4-Amino-2-methyl-5-(phosphooxymethyl)pyrimidine <=> ADP + 4-Amino-5-hydroxymethyl-2-methylpyrimidine diphosphate (R04509, EC 2.7.4.7). Catalysed by hydroxymethylpyrimidine/phosphomethylpyrimidine kinase: KPNIH10_17635.
8. 4-Amino-5-hydroxymethyl-2-methylpyrimidine diphosphate + 2-(2-Carboxy-4-methylthiazol-5-yl)ethyl phosphate <=> Thiamin monophosphate. 4-Amino-5-hydroxymethyl-2-methylpyrimidine diphosphate + 2-(2-Carboxy-4-methylthiazol-5-yl)ethyl phosphate <=> Thiamin monophosphate + Diphosphate + CO2 (R10712, EC 2.5.1.3). Catalysed by thiamine-phosphate pyrophosphorylase: KPNIH10_01155.
9. Thiamin monophosphate <=> Thiamin diphosphate. ATP + Thiamin monophosphate <=> ADP + Thiamin diphosphate (R00617, EC 2.7.4.16). Catalysed by thiamine-monophosphate kinase: KPNIH10_05560.

Deoxyribonucleotide biosynthesis, ADP/GDP/CDP/UDP => dATP/dGTP/dCTP/dUTP (module M00053, complete in this genome)
1. ADP <=> dADP. dADP + Thioredoxin disulfide + H2O <=> Thioredoxin + ADP (R02017, EC 1.17.4.1). Catalysed by ribonucleoside-diphosphate reductase alpha chain: KPNIH10_18100, KPNIH10_20325; ribonucleoside-diphosphate reductase beta chain: KPNIH10_18105, KPNIH10_20330.
2. dADP <=> dATP. ATP + dADP <=> ADP + dATP (R01137, EC 2.7.4.6). Catalysed by nucleoside-diphosphate kinase: KPNIH10_19405.
3. New starting compound: GDP <=> dGDP. dGDP + Thioredoxin disulfide + H2O <=> GDP + Thioredoxin (R02019, EC 1.17.4.1). Catalysed by ribonucleoside-diphosphate reductase alpha chain: KPNIH10_18100, KPNIH10_20325; ribonucleoside-diphosphate reductase beta chain: KPNIH10_18105, KPNIH10_20330.
4. dGDP <=> dGTP. ATP + dGDP <=> ADP + dGTP (R01857, EC 2.7.4.6). Catalysed by nucleoside-diphosphate kinase: KPNIH10_19405.
5. New starting compound: CDP <=> dCDP. dCDP + Thioredoxin disulfide + H2O <=> Thioredoxin + CDP (R02024, EC 1.17.4.1). Catalysed by ribonucleoside-diphosphate reductase alpha chain: KPNIH10_18100, KPNIH10_20325; ribonucleoside-diphosphate reductase beta chain: KPNIH10_18105, KPNIH10_20330.
6. dCDP <=> dCTP. ATP + dCDP <=> ADP + dCTP (R02326, EC 2.7.4.6). Catalysed by nucleoside-diphosphate kinase: KPNIH10_19405.
7. New starting compound: UDP <=> dUDP. dUDP + Thioredoxin disulfide + H2O <=> Thioredoxin + UDP (R02018, EC 1.17.4.1). Catalysed by ribonucleoside-diphosphate reductase alpha chain: KPNIH10_18100, KPNIH10_20325; ribonucleoside-diphosphate reductase beta chain: KPNIH10_18105, KPNIH10_20330.
8. dUDP <=> dUTP. ATP + dUDP <=> ADP + dUTP (R02331, EC 2.7.4.6). Catalysed by nucleoside-diphosphate kinase: KPNIH10_19405.

Gluconeogenesis, oxaloacetate => fructose-6P (module M00003, complete in this genome)
1. Oxaloacetate <=> Phosphoenolpyruvate. ATP + Oxaloacetate <=> ADP + Phosphoenolpyruvate + CO2 (R00341, EC 4.1.1.49). Catalysed by phosphoenolpyruvate carboxykinase (ATP): KPNIH10_16175, KPNIH10_24515.
2. Phosphoenolpyruvate <=> 2-Phospho-D-glycerate. Reaction R00658 (eno), as in step 9 of module M00001.
3. 2-Phospho-D-glycerate <=> 3-Phospho-D-glycerate. Reaction R01518 (gpmA, KPNIH10_25465, KPNIH10_03585), as in step 8 of module M00001.
4. 3-Phospho-D-glycerate <=> 3-Phospho-D-glyceroyl phosphate. Reaction R01512 (KPNIH10_22020), as in step 7 of module M00001.
5. 3-Phospho-D-glyceroyl phosphate <=> D-Glyceraldehyde 3-phosphate. Reaction R01061 (KPNIH10_10335, KPNIH10_12035, KPNIH10_13185), as in step 6 of module M00001.
6. D-Glyceraldehyde 3-phosphate <=> Glycerone phosphate. Reaction R01015 (KPNIH10_25710), as in step 5 of module M00001.
7. Glycerone phosphate + D-Glyceraldehyde 3-phosphate <=> D-Fructose 1,6-bisphosphate. Reaction R01068 (KPNIH10_00250, KPNIH10_05455, KPNIH10_22015, KPNIH10_17630), as in step 4 of module M00001.
8. D-Fructose 1,6-bisphosphate <=> D-Fructose 6-phosphate. D-Fructose 1,6-bisphosphate + H2O <=> D-Fructose 6-phosphate + Orthophosphate (R00762, EC 3.1.3.11). Catalysed by fructose-1,6-bisphosphatase II: KPNIH10_25690; fructose-1,6-bisphosphatase I: KPNIH10_02425.

Benzoate degradation, benzoate => catechol / methylbenzoate => methylcatechol (module M00551, complete in this genome)
1. Benzoate <=> (1R,6S)-1,6-Dihydroxycyclohexa-2,4-diene-1-carboxylate. Benzoate + NADH + H+ + Oxygen <=> (1R,6S)-1,6-Dihydroxycyclohexa-2,4-diene-1-carboxylate + NAD+ (R05621, EC 1.14.12.10). Catalysed by benzoate/toluate 1,2-dioxygenase subunit alpha: KPNIH10_14055; benzoate/toluate 1,2-dioxygenase subunit beta: KPNIH10_14050; benzoate/toluate 1,2-dioxygenase reductase component: KPNIH10_14045.
2. (1R,6S)-1,6-Dihydroxycyclohexa-2,4-diene-1-carboxylate <=> Catechol. (1R,6S)-1,6-Dihydroxycyclohexa-2,4-diene-1-carboxylate + NAD+ <=> Catechol + NADH + CO2 + H+ (R00813, EC 1.3.1.25). Catalysed by dihydroxycyclohexadiene carboxylate dehydrogenase: benD (KPNIH10_14040).
3. New starting compound: Toluate <=> cis-1,2-Dihydroxy-4-methylcyclohexa-3,5-diene-1-carboxylate. Toluate + Oxygen + NADH + H+ <=> cis-1,2-Dihydroxy-4-methylcyclohexa-3,5-diene-1-carboxylate + NAD+ (R05290, EC 1.14.12.-). Catalysed by benzoate/toluate 1,2-dioxygenase subunit alpha: KPNIH10_14055; benzoate/toluate 1,2-dioxygenase subunit beta: KPNIH10_14050; benzoate/toluate 1,2-dioxygenase reductase component: KPNIH10_14045.
4. cis-1,2-Dihydroxy-4-methylcyclohexa-3,5-diene-1-carboxylate <=> 4-Methylcatechol. cis-1,2-Dihydroxy-4-methylcyclohexa-3,5-diene-1-carboxylate + NAD+ <=> 4-Methylcatechol + CO2 + NADH + H+ (R05292, EC 1.3.1.67). Catalysed by dihydroxycyclohexadiene carboxylate dehydrogenase: benD.
5. New starting compound: o-Toluate <=> 1,2-Dihydroxy-6-methylcyclohexa-3,5-dienecarboxylate. o-Toluate + Oxygen + NADH + H+ <=> 1,2-Dihydroxy-6-methylcyclohexa-3,5-dienecarboxylate + NAD+ (R05428, EC 1.14.12.-). Catalysed by benzoate/toluate 1,2-dioxygenase subunit alpha: KPNIH10_14055; benzoate/toluate 1,2-dioxygenase subunit beta: KPNIH10_14050; benzoate/toluate 1,2-dioxygenase reductase component: KPNIH10_14045.
6. 1,2-Dihydroxy-6-methylcyclohexa-3,5-dienecarboxylate <=> 2,3-Dihydroxytoluene. 1,2-Dihydroxy-6-methylcyclohexa-3,5-dienecarboxylate + NAD+ <=> 2,3-Dihydroxytoluene + NADH + CO2 + H+ (R05314, EC 1.3.1.68). Catalysed by dihydroxycyclohexadiene carboxylate dehydrogenase: benD.
7. New starting compound: m-Methylbenzoate <=> 1,6-Dihydroxy-5-methylcyclohexa-2,4-dienecarboxylate. m-Methylbenzoate + NADH + Oxygen + H+ <=> 1,6-Dihydroxy-5-methylcyclohexa-2,4-dienecarboxylate + NAD+ (R05665, EC 1.14.12.-). Catalysed by benzoate/toluate 1,2-dioxygenase subunit alpha: KPNIH10_14055; benzoate/toluate 1,2-dioxygenase subunit beta: KPNIH10_14050; benzoate/toluate 1,2-dioxygenase reductase component: KPNIH10_14045.
8. 1,6-Dihydroxy-5-methylcyclohexa-2,4-dienecarboxylate <=> 2,3-Dihydroxytoluene. 1,6-Dihydroxy-5-methylcyclohexa-2,4-dienecarboxylate + NAD+ <=> 2,3-Dihydroxytoluene + CO2 + NADH + H+ (R05309, EC 1.3.1.-). Catalysed by dihydroxycyclohexadiene carboxylate dehydrogenase: benD.

Siroheme biosynthesis, glutamyl-tRNA => siroheme (module M00846, complete in this genome)
1. L-Glutamyl-tRNA(Glu) <=> (S)-4-Amino-5-oxopentanoate. Reaction R04109 (hemA), as in step 2 of module M00121.
2. (S)-4-Amino-5-oxopentanoate <=> 5-Aminolevulinate. Reaction R02272 (KPNIH10_04495), as in step 3 of module M00121.
3. 5-Aminolevulinate <=> Porphobilinogen. Reaction R00036 (KPNIH10_05285), as in step 4 of module M00121.
4. Porphobilinogen <=> Hydroxymethylbilane. Reaction R00084 (hemC), as in step 5 of module M00121.
5. Hydroxymethylbilane <=> Uroporphyrinogen III. Reaction R03165 (hemD), as in step 6 of module M00121.
6. Uroporphyrinogen III <=> Precorrin 2. 2 S-Adenosyl-L-methionine + Uroporphyrinogen III <=> 2 S-Adenosyl-L-homocysteine + Precorrin 2 (R03194, EC 2.1.1.107). Catalysed by uroporphyrin-III C-methyltransferase / precorrin-2 dehydrogenase / sirohydrochlorin ferrochelatase: KPNIH10_20870, cysG (KPNIH10_24420); uroporphyrin-III C-methyltransferase: KPNIH10_00795.
7. Precorrin 2 <=> Sirohydrochlorin. Precorrin 2 + NAD+ <=> Sirohydrochlorin + NADH + H+ (R03947, EC 1.3.1.76). Catalysed by uroporphyrin-III C-methyltransferase / precorrin-2 dehydrogenase / sirohydrochlorin ferrochelatase: KPNIH10_20870, cysG.
8. Sirohydrochlorin <=> Siroheme. Siroheme + 2 H+ <=> Fe2+ + Sirohydrochlorin (R02864, EC 4.99.1.4). Catalysed by uroporphyrin-III C-methyltransferase / precorrin-2 dehydrogenase / sirohydrochlorin ferrochelatase: KPNIH10_20870, cysG.

Ubiquinone biosynthesis, O2-independent, prokaryotes, chorismate (+ polyprenyl-PP) => ubiquinol (module M00989, complete in this genome)
1. Chorismate <=> 4-Hydroxybenzoate. Reaction R01302 (ubiC), as in step 1 of module M00117.
2. 4-Hydroxybenzoate + all-trans-Polyprenyl diphosphate <=> 4-Hydroxy-3-polyprenylbenzoate. Reaction R05000 (ubiA), as in step 2 of module M00117.
3. 4-Hydroxy-3-polyprenylbenzoate <=> 2-Polyprenylphenol. Reaction R04985 (KPNIH10_00970, KPNIH10_18390, KPNIH10_20785), as in step 3 of module M00117.
4. 2-Polyprenylphenol <=> 2-Polyprenyl-6-hydroxyphenol. 2-Polyprenylphenol + Prephenate + Acceptor <=> 2-Polyprenyl-6-hydroxyphenol + Phenylpyruvate + CO2 + Reduced acceptor (R13439, EC 1.97.1.15). Catalysed by 2-(all-trans-polyprenyl)phenol 6-hydroxylase (prephenate) UbiU: KPNIH10_23415; 2-(all-trans-polyprenyl)phenol 6-hydroxylase (prephenate) UbiV: KPNIH10_23420.
5. 2-Polyprenyl-6-hydroxyphenol <=> 2-Polyprenyl-6-methoxyphenol. Reaction R08769 (KPNIH10_18095), as in step 5 of module M00117.
6. 2-Polyprenyl-6-methoxyphenol <=> 2-Methoxy-6-all-trans-polyprenyl-1,4-benzoquinol. 2-Polyprenyl-6-methoxyphenol + Prephenate + Acceptor <=> 2-Methoxy-6-all-trans-polyprenyl-1,4-benzoquinol + Phenylpyruvate + CO2 + Reduced acceptor (R13440, EC 1.97.1.15). Catalysed by 2-(all-trans-polyprenyl)phenol 6-hydroxylase (prephenate) UbiU: KPNIH10_23415; 2-(all-trans-polyprenyl)phenol 6-hydroxylase (prephenate) UbiV: KPNIH10_23420.
7. 2-Methoxy-6-all-trans-polyprenyl-1,4-benzoquinol <=> 5-Methoxy-2-methyl-3-(all-trans-polyprenyl)benzene-1,4-diol. Reaction R09737 (ubiE), as in step 7 of module M00117.
8. 5-Methoxy-2-methyl-3-(all-trans-polyprenyl)benzene-1,4-diol <=> 3-Demethylubiquinol. 5-Methoxy-2-methyl-3-(all-trans-polyprenyl)benzene-1,4-diol + Prephenate + Acceptor <=> 3-Demethylubiquinol + Phenylpyruvate + CO2 + Reduced acceptor (R13441, EC 1.97.1.15). Catalysed by 2-(all-trans-polyprenyl)phenol 6-hydroxylase (prephenate) UbiU: KPNIH10_23415; 2-(all-trans-polyprenyl)phenol 6-hydroxylase (prephenate) UbiV: KPNIH10_23420.
